1321939.6 (emmamglass/PATHGENN): Amino sugar and nucleotide sugar metabolism
Organism: Helicobacter pylori UM037
16 reactions and 12 genes.
The model file names no subsystems; reactions are grouped by the subsystem or pathway that their identifiers have in BiGG, VMH, KEGG or MetaCyc, so a group may be only a fragment of its pathway.
Gene identifiers with a prefix, such as hpyi:K750_01375, appear to be sequence matches in KEGG and can belong to other species.

1. UDP-N-acetylmuramate:NADP+ oxidoreductase (rxn02285_c), EC 1.1.1.158, 1.3.1.98
   UDP-MurNAc + NADP <=> UDP-N-acetylglucosamine enolpyruvate + NADPH + H+  (cytosol)
   Genes: hpyi:K750_01375

2. UDP-N-acetylmuramate:NADP+ oxidoreductase (rxn02284_c), EC 1.1.1.158, 1.3.1.98
   UDP-MurNAc + NAD <=> NADH + H+ + UDP-N-acetylglucosamine enolpyruvate  (cytosol)
   Genes: hpyi:K750_01375

3. chitobiose N-acetylglucosaminohydrolase (rxn15005_c), EC 3.2.1.52
   Chitobiose + H2O <=> 2 N-Acetyl-beta-D-glucosamine  (cytosol)
   Genes: gdj:Gdia_1396

4. Phosphoglucosamine Mutase (rxn32450_c), EC 5.4.2.10
   D-Glucosamine phosphate <=> D-Glucosamine1-phosphate  (cytosol)
   Genes: hpyi:K750_09320

5. Glucosamine-1-Phosphate N-Acetyltransferase (rxn30020_c), EC 2.3.1.157
   Acetyl-CoA + D-Glucosamine1-phosphate => CoA + H+ + N-Acetyl-D-glucosamine1-phosphate  (cytosol)
   Genes: hpyi:K750_05705

6. Udp-N-Acetylglucosamine Diphosphorylase (rxn30068_c), EC 2.7.7.23
   N-Acetyl-D-glucosamine1-phosphate + UTP <=> PPi + UDP-N-acetylglucosamine  (cytosol)
   Genes: hpyi:K750_05705

7. Phosphoenolpyruvate:Udp-N-Acetyl-D-Glucosamine 1-Carboxyvinyl-Transferase (rxn00461_c), EC 2.5.1.7
   UDP-N-acetylglucosamine + Phosphoenolpyruvate => UDP-N-acetylglucosamine enolpyruvate + Phosphate  (cytosol)
   Genes: hpyi:K750_08750

8. Udp-N-Acetylglucosamine Hydro-Lyase (Inverting; Udp-2-Acetamido-2,6-Dideoxy-Beta-L-Arabino-Hexos-4-Ulose-Forming) (rxn16543_c), EC 4.2.1.115
   UDP-N-acetylglucosamine => UDP-2-acetamido-2,6-dideoxy-beta-L-arabino-4-hexulose + H2O  (cytosol)
   Genes: hpy:HP0840

9. Udp-4-Amino-4,6-Dideoxy-N-Acetyl-Beta-L-Altrosamine:2-Oxoglutarate Aminotransferase (rxn16666_c), EC 2.6.1.92
   UDP-2-acetamido-4-amino-2,4,6-trideoxy-beta-L-altrose + 2-Oxoglutarate <=> UDP-2-acetamido-2,6-dideoxy-beta-L-arabino-4-hexulose + L-Glutamate  (cytosol)
   Genes: hpyi:K750_07040

10. CTP:N-acetylneuraminate cytidylyltransferase (rxn15146_c), EC 2.7.7.43
   5-acetamido-3,5-dideoxy-D-glycero-beta-D-galacto-non-2-ulopyranosonate + CTP => CMP-N-acetylneuraminate + PPi + H+  (cytosol)
   Genes: cji:CJSA_1085

11. Ctp:N-Glycoloylneuraminate Cytidylyltransferase (rxn02943_c), EC 2.7.7.43
   NeuNGc + CTP => CMP-NeuNGc + PPi + H+  (cytosol)
   Genes: cji:CJSA_1085

12. UDP-2,4-bis(acetamido)-2,4,6-trideoxy-beta-L-altropyranose hydrolase (rxn16675_c), EC 3.6.1.57
   UDP-2,4-bis(acetamido)-2,4,6-trideoxy-beta-L-altropyranose + H2O <=> 2,4-Bis(acetamido)-2,4,6-trideoxy-beta-L-altropyranose + UDP  (cytosol)
   Genes: hpyi:K750_03220

13. phosphoenolpyruvate:2,4-bis(acetylamino)-2,4,6-trideoxy-beta-L-altropyranose transferase (phosphate-hydrolysing, 2,7-acetylamino-transfering, 2-carboxy-2-oxoethyl-forming) (rxn16682_c), EC 2.5.1.97
   2,4-Bis(acetamido)-2,4,6-trideoxy-beta-L-altropyranose + H2O + Phosphoenolpyruvate => 5,7-Bis(acetylamino)-3,5,7,9-tetradeoxy-L-glycero-alpha-L-manno-2-nonulopyranosonic acid + Phosphate  (cytosol)
   Genes: hpyi:K750_07650

14. CTP:pseudaminate cytidylyltransferase (rxn16684_c), EC 2.7.7.81
   5,7-Bis(acetylamino)-3,5,7,9-tetradeoxy-L-glycero-alpha-L-manno-2-nonulopyranosonic acid + CTP => CMP-5,7-diacetamido-3,5,7,9-tetradeoxy-L-glycero-alpha-L-manno-non-2-ulopyranosonate + PPi + H+  (cytosol)
   Genes: hpyi:K750_03215

15. CDP-4-dehydro-3,6-dideoxy-D-glucose:NAD+ 3-oxydoreductase (rxn02432_c), EC 1.17.1.1
   CDP-4-dehydro-3,6-dideoxy-D-glucose + H2O + NAD <=> CDP-4-dehydro-6-deoxy-D-glucose + NADH + H+  (cytosol)
   Genes: app:CAP2UW1_1324

16. CDP-4-dehydro-3,6-dideoxy-D-glucose:NADP+ 3-oxydoreductase (rxn02433_c), EC 1.17.1.1
   H2O + NADP + CDP-4-dehydro-3,6-dideoxy-D-glucose <=> NADPH + H+ + CDP-4-dehydro-6-deoxy-D-glucose  (cytosol)
   Genes: app:CAP2UW1_1324